One subsystem of AGORA2 Salmonella enterica subsp enterica serovar Enteritidis str 635290 58, a genome-scale metabolic model of Salmonella enterica subsp enterica serovar Enteritidis str 635290 58, version 2.01: 19 reactions and 20 genes.

1. D-Fructose 1-Phosphate D-Glyceraldehyde-3-Phosphate-Lyase, EC 4.1.2.13
   D-Fructose 1-phosphate ⇌ Dihydroxyacetone phosphate + D-Glyceraldehyde  (cytosol)
   Genes: SEEE9058_RS35700

2. L-fuculose 1-phosphate aldolase, EC 4.1.2.17
   L-Fuculose 1-phosphate ⇌ Dihydroxyacetone phosphate + (S)-lactaldehyde  (cytosol)
   Genes: SEEE9058_RS35225

3. Rhamnulose-1-phosphate aldolase, EC 4.1.2.19
   L-Rhamnulose 1-phosphate ⇌ Dihydroxyacetone phosphate + (S)-lactaldehyde  (cytosol)
   Genes: SEEE9058_RS32710

4. L-fucose isomerase, EC 5.3.1.25
   L-fucose ⇌ L-fuculose  (cytosol)
   Genes: SEEE9058_RS35235

5. L-fuculokinase, EC 2.7.1.51
   ATP + L-fuculose → ADP + L-Fuculose 1-phosphate + H+  (cytosol)
   Genes: SEEE9058_RS35240

6. Hexokinase (D-Mannose:ATP), EC 2.7.1.1, 2.7.1.7
   ATP + D-Mannose → ADP + H+ + D-Mannose 6-phosphate  (cytosol)

7. Mannose-6-Phosphate Isomerase, EC 5.3.1.8
   D-Mannose 6-phosphate ⇌ D-Fructose 6-phosphate  (cytosol)
   Genes: SEEE9058_RS40685 or SEEE9058_RS37600 or SEEE9058_RS32580 or SEEE9058_RS40795

8. mannitol-1-phosphate 5-dehydrogenase, EC 1.1.1.17
   D-Mannitol 1-phosphate + NAD+ ⇌ D-Fructose 6-phosphate + H+ + NADH  (cytosol)
   Genes: SEEE9058_RS30800

9. sorbitol-6-phosphate dehydrogenase, EC 1.1.1.140
   NAD+ + D-Sorbitol 6-phosphate ⇌ D-Fructose 6-phosphate + H+ + NADH  (cytosol)
   Genes: SEEE9058_RS34525

10. Phosphomannomutase, EC 5.4.2.8
   D-Mannose 1-phosphate ⇌ D-Mannose 6-phosphate  (cytosol)
   Genes: SEEE9058_RS40680 or SEEE9058_RS40790

11. Mannose-1-Phosphate Guanylyltransferase (GDP), EC 2.7.7.22
   GDP + H+ + D-Mannose 1-phosphate → GDP-alpha-D-mannose(2-) + phosphate  (cytosol)
   Genes: SEEE9058_RS40795 or SEEE9058_RS40685

12. GDP-D-Mannose Dehydratase, EC 4.2.1.47
   GDP-alpha-D-mannose(2-) → GDP-4-dehydro-6-deoxy-alpha-D-mannose(2-) + H2O  (cytosol)
   Genes: SEEE9058_RS40815

13. GDP-L-Fucose Synthase, EC 1.1.1.271
   GDP-4-dehydro-6-deoxy-alpha-D-mannose(2-) + H+ + NADPH → GDP-L-fucose(2-) + NADP+  (cytosol)
   Genes: SEEE9058_RS40810

14. Alpha-galactosidase (EC 3.2.1.22)
   H2O + mannotriose (beta-1,4) ⇌ D-Galactose + Melibiose  (cytosol)
   Genes: SEEE9058_RS31780

15. L-rhamnose isomerase, EC 5.3.1.14
   L-Rhamnose ⇌ L-Rhamnulose  (cytosol)
   Genes: SEEE9058_RS32705

16. rhamnulokinase, EC 2.7.1.5
   ATP + L-Rhamnulose → ADP + H+ + L-Rhamnulose 1-phosphate  (cytosol)
   Genes: SEEE9058_RS32700

17. D-Sorbitol Dehydrogenase (D-Fructose Producing), EC 1.1.1.14, 1.1.1.15
   NAD+ + D-glucitol → D-Fructose + H+ + NADH  (cytosol)

18. Hexokinase (D-Fructose:ATP), EC 2.7.1.1, 2.7.1.4
   ATP + D-Fructose → ADP + D-Fructose 6-phosphate + H+  (cytosol)
   Genes: SEEE9058_RS32600

19. xylose isomerase, EC 5.3.1.5
   D-glucose ⇌ D-Fructose  (cytosol)
   Genes: SEEE9058_RS30675

Subsystem: Fructose and mannose metabolism